Geraniol degradation in Limosilactobacillus antri DSM 16041
Subsystem of Lactobacillus antri DSM 16041 (Tjmoutinho/Lactobacillus), a genome-scale metabolic model of Limosilactobacillus antri DSM 16041. It holds 5 reactions and 3 genes.
The model file names no subsystems; reactions are grouped by the subsystem or pathway that their identifiers have in BiGG, VMH, KEGG or MetaCyc, so a group may be only a fragment of its pathway.

1. rxn07875 (rxn07875_c), EC 1.2.1.-, 1.2.1.86
   H2O + NAD + Geranial <=> NADH + 2 H+ + Geranic acid  (cytosol)
   Genes: 525309_._8_._peg_._232

2. 3-hydroxy-3-(4-methylpent-3-en-1-yl)glutaryl-CoA acetate-lyase (7-methyl-3-oxooct-6-enoyl-CoA-forming) (rxn07879_c), EC 4.1.3.26, 4.1.3.4
   3-Hydroxy-3-(4-methylpent-3-en-1-yl)glutaryl-CoA <=> Acetate + 7-Methyl-3-oxo-6-octenoyl-CoA  (cytosol)
   Genes: 525309_._8_._peg_._722

3. rxn07876 (rxn07876_c), EC 1.2.1.-
   H2O + NAD + (R)-(+)-Citronellal <=> NADH + 2 H+ + Citronellate  (cytosol)
   Genes: 525309_._8_._peg_._232

4. rxn07885 (rxn07885_c), EC 1.2.1.-
   H2O + NAD + (S)-(-)-Citronellal <=> NADH + 2 H+ + Citronellate  (cytosol)
   Genes: 525309_._8_._peg_._232

5. 3-hydroxy-5-methylhex-4-enoyl-CoA:NAD+ oxidoreductase (rxn07883_c), EC 1.1.1.35
   NAD + 3-Hydroxy-5-methylhex-4-enoyl-CoA <=> NADH + H+ + 5-Methyl-3-oxo-4-hexenoyl-CoA  (cytosol)
   Genes: 525309_._8_._peg_._1739